One subsystem of Path2Models BMID000000142788, a genome-scale metabolic model of Bordetella bronchiseptica 253: 3 reactions and 11 genes.
The model assigns no subsystems; reactions are grouped by the KEGG pathway of their KEGG reaction, so a group may be only a fragment of its pathway. Arrows are two-way because the pipeline did not curate directions.

- H2O + perillyl aldehyde + NAD(+) <=> 2 H(+) + NADH(2-) + perillate in the intracellular. Aldehyde:NAD+ oxidoreductase (EC 1.2.1.3), encoded by BN112_1893 or BN112_3460.
- 3-Hydroxy-2,6-dimethyl-5-methylene-heptanoyl-CoA <=> trans-2-Methyl-5-isopropylhexa-2,5-dienoyl-CoA + H2O in the intracellular. trans-2-Methyl-5-isopropylhexa-2,5-dienoyl-CoA hydro-lyase (EC 4.2.1.17), encoded by BN112_1721 or BN112_2326 or BN112_2673 or BN112_2810 or BN112_3050 or BN112_3809 or BN112_3834 or BN112_3939 or BN112_4321.
- 3-Hydroxy-2,6-dimethyl-5-methylene-heptanoyl-CoA <=> cis-2-Methyl-5-isopropylhexa-2,5-dienoyl-CoA + H2O in the intracellular. cis-2-Methyl-5-isopropylhexa-2,5-dienoyl-CoA hydro-lyase (EC 4.2.1.17), encoded by BN112_1721 or BN112_2326 or BN112_2673 or BN112_2810 or BN112_3050 or BN112_3809 or BN112_3834 or BN112_3939 or BN112_4321.

Genes: BN112_1893, BN112_3460, BN112_1721, BN112_2326, BN112_2673, BN112_2810, BN112_3050, BN112_3809, BN112_3834, BN112_3939, BN112_4321

Subsystem: Limonene and pinene degradation